Cardiolipin Biosynthesis CL(8:0/15:0/i-18:0/a-25:0) (SMP0231923, PW233666)

Organism: Homo sapiens
Category: Metabolite Pathway / Metabolic

Description:
Cardiolipin (CL) is an important component of the inner mitochondrial membrane where it constitutes about 20% of the total lipid composition. It is essential for the optimal function of numerous enzymes that are involved in mitochondrial energy metabolism (Wikipedia). Cardiolipin biosynthesis occurs mainly in the mitochondria, but there also exists an alternative synthesis route for CDP-diacylglycerol that takes place in the endoplasmic reticulum. This second route may supplement this pathway. All membrane-localized enzymes are coloured dark green in the image. First, dihydroxyacetone phosphate (or glycerone phosphate) from glycolysis is used by the cytosolic enzyme glycerol-3-phosphate dehydrogenase [NAD(+)] to synthesize sn-glycerol 3-phosphate. Second, the mitochondrial outer membrane enzyme glycerol-3-phosphate acyltransferase esterifies an acyl-group to the sn-1 position of sn-glycerol 3-phosphate to form 1-acyl-sn-glycerol 3-phosphate (lysophosphatidic acid or LPA). Third, the enzyme 1-acyl-sn-glycerol-3-phosphate acyltransferase converts LPA into phosphatidic acid (PA or 1,2-diacyl-sn-glycerol 3-phosphate) by esterifying an acyl-group to the sn-2 position of the glycerol backbone. PA is then transferred to the inner mitochondrial membrane to continue cardiolipin synthesis. Fourth, magnesium-dependent phosphatidate cytidylyltransferase catalyzes the conversion of PA into CDP-diacylglycerol. Fifth, CDP-diacylglycerol--glycerol-3-phosphate 3-phosphatidyltransferase synthesizes phosphatidylglycerophosphate (PGP). Sixth, phosphatidylglycerophosphatase and protein-tyrosine phosphatase dephosphorylates PGP to form phosphatidylglycerol (PG). Last, cardiolipin synthase catalyzes the synthesis of cardiolipin by transferring a phosphatidyl group from a second CDP-diacylglycerol to PG. It requires a divalent metal cation cofactor.

Proteins:
Glycerol-3-phosphate dehydrogenase [NAD(+)], cytoplasmic (GPD1, P21695); 1-Acyl-sn-glycerol-3-phosphate acyltransferase epsilon (AGPAT5, Q9NUQ2); Phosphatidate cytidylyltransferase 2 (CDS2, O95674); CDP-diacylglycerol--glycerol-3-phosphate 3-phosphatidyltransferase, mitochondrial (PGS1, Q32NB8); Phosphatidylglycerophosphatase and protein-tyrosine phosphatase 1 (PTPMT1, Q8WUK0); Cardiolipin synthase (CRLS1, Q9UJA2); Glycerol-3-phosphate acyltransferase

Genes in the diagram:
GPAM

Metabolites:
CDP-DG(i-18:0/a-25:0); Coenzyme A; Cytidine monophosphate; Cytidine triphosphate; Dihydroxyacetone phosphate; Glycerol 3-phosphate; Hydrogen Ion; LysoPA(8:0/0:0); NAD; NADH; Octanoyl-CoA; PA(8:0/15:0); Pentadecanoyl-CoA; PG(16:0/16:0); Phosphate; Pyrophosphate; Water

Reactions among these elements:
1. Dihydroxyacetone phosphate + NADH => Glycerol 3-phosphate + NAD; enzyme: Glycerol-3-phosphate dehydrogenase [NAD(+)], cytoplasmic (GPD1)
2. Octanoyl-CoA + Glycerol 3-phosphate => Coenzyme A + LysoPA(8:0/0:0); enzyme: Glycerol-3-phosphate acyltransferase (GPAM)
3. LysoPA(8:0/0:0) + Pentadecanoyl-CoA => Coenzyme A + PA(8:0/15:0); enzyme: 1-Acyl-sn-glycerol-3-phosphate acyltransferase epsilon

References:
PMID 24549054, PMID 7772607, PMID 14702039, PMID 17974005, PMID 15164054, PMID 10997877